Carbon fixation in photosynthetic organisms in Lacticaseibacillus casei
Subsystem of Lactobacillus casei strain P1 (Tjmoutinho/Lactobacillus), a genome-scale metabolic model of Lacticaseibacillus casei. It holds 3 reactions and 6 genes.
The model file names no subsystems; reactions are grouped by the subsystem or pathway that their identifiers have in BiGG, VMH, KEGG or MetaCyc, so a group may be only a fragment of its pathway.

1. Sedoheptulose 1,7-bisphosphate D-glyceraldehyde-3-phosphate-lyase, EC 4.1.2.-, 4.1.2.13
   Sedoheptulose 1,7-bisphosphate ⇌ Glycerone-phosphate + D-Erythrose4-phosphate  (cytosol)
   Genes: 1582__SBML_DOTiSBML_DOT__peg_._1068 or 1582__SBML_DOTiSBML_DOT__peg_._3003 or 1582__SBML_DOTiSBML_DOT__peg_._856 or 1582__SBML_DOTiSBML_DOT__peg_._952

2. Sedoheptulose 1,7-bisphosphate 1-phosphohydrolase, EC 3.1.3.11, 3.1.3.37
   H2O + Sedoheptulose 1,7-bisphosphate → Phosphate + Sedoheptulose7-phosphate  (cytosol)
   Genes: 1582__SBML_DOTiSBML_DOT__peg_._153

3. D-fructose-6-phosphate D-erythrose-4-phosphate-lyase (adding phosphate; acetyl-phosphate-forming), EC 4.1.2.22
   Phosphate + D-fructose-6-phosphate → H2O + Acetylphosphate + D-Erythrose4-phosphate  (cytosol)
   Genes: 1582__SBML_DOTiSBML_DOT__peg_._959